Model Exported from COBRA Toolbox (hongzhonglu/yeast_GEM_multi_omics_analysis): Transport [c, g]
Organism: Saccharomyces cerevisiae S288C
13 reactions and 1 gene.

1. GDP-mannose antiport (r_1165)
   GDP-alpha-D-mannose (s_0743) + GMP (s_0783) -> GDP-alpha-D-mannose (s_0744) + GMP (s_0782)  (cytoplasm)
   Genes: VRG4 [YGL225W]

2. GDP-alpha-D-mannose transport (r_1803)
   GDP-alpha-D-mannose (s_0743) <-> GDP-alpha-D-mannose (s_0744)  (cytoplasm)
   Genes: VRG4 [YGL225W]

3. GDP transport (r_1801)
   GDP (s_0740) <-> GDP (s_0739)  (cytoplasm)

4. H+ diffusion (r_1826)
   H+ (s_0794) <-> H+ (s_0797)  (cytoplasm)

5. water diffusion (r_2095)
   H2O (s_0803) <-> H2O (s_0806)  (cytoplasm)

6. ceramide transport (r_4051)
   ceramide backbone (s_3721) -> ceramide backbone (s_3722)  (cytoplasm)
   Note: pseudo-reaction part of the SLIMEr formalism (PR #112); units in mg/gDWh

7. inositol phosphomannosylinositol phosphoceramide transport (r_4052)
   inositol phosphomannosylinositol phosphoceramide backbone (s_0859) -> inositol phosphomannosylinositol phosphoceramide backbone (s_3723)  (cytoplasm)
   Note: pseudo-reaction part of the SLIMEr formalism (PR #112); units in mg/gDWh

8. inositol-P-ceramide transport (r_4053)
   inositol-P-ceramide backbone (s_0892) -> inositol-P-ceramide backbone (s_3724)  (cytoplasm)
   Note: pseudo-reaction part of the SLIMEr formalism (PR #112); units in mg/gDWh

9. mannosylinositol phosphorylceramide transport (r_4054)
   mannosylinositol phosphorylceramide backbone (s_1114) -> mannosylinositol phosphorylceramide backbone (s_3725)  (cytoplasm)
   Note: pseudo-reaction part of the SLIMEr formalism (PR #112); units in mg/gDWh

10. phosphate transport (r_4607)
   phosphate (s_1322) <-> phosphate (s_1325)  (cytoplasm)

11. UDP transport (r_4609)
   UDP (s_1538) <-> UDP (s_1539)  (cytoplasm)
   Note: added after Gapfilling (PR #185); unknown transporter

12. UMP transport (r_4611)
   UMP (s_1545) <-> UMP (s_1546)  (cytoplasm)

13. UDP-N-acetyl-alpha-D-glucosamine transport (r_4628)
   UDP-N-acetyl-alpha-D-glucosamine (s_1544) <-> UDP-N-acetyl-alpha-D-glucosamine (s_4025)  (cytoplasm)